One subsystem of Microcystis_aeruginosa_PCC_9432_net_KBase_model (jackmeersman/ComputationalBiologyResearch), a genome-scale metabolic model of Microcystis aeruginosa PCC 9432: 4 reactions and 4 genes.
The model file names no subsystems; reactions are grouped by the subsystem or pathway that their identifiers have in BiGG, VMH, KEGG or MetaCyc, so a group may be only a fragment of its pathway.

reaction | equation | compartment | EC | gene rule | PMID
ATP:acetate phosphotransferase | ATP + Acetate <=> ADP + Acetylphosphate | cytosol_0 | 2.7.2.1, 2.7.2.15 | kb|g.24951.CDS.1707 | -
acetyl CoA phosphate acetyltransferase | Phosphate + Acetyl-CoA <=> CoA + Acetylphosphate | cytosol_0 | 2.3.1.8 | kb|g.24951.CDS.2223 | -
L-arginine:taurine amidinotransferase | L-Arginine + Taurine <=> Ornithine + Taurocyamine | cytosol_0 | 2.1.4.1 | kb|g.24951.CDS.2855 | -
Taurine, 2-oxoglutarate:O2 oxidoreductase (sulfite-forming) | O2 + 2-Oxoglutarate + Taurine => CO2 + Succinate + Sulfite + Aminoacetaldehyde | cytosol_0 | 1.14.11.17 | kb|g.24951.CDS.3414 | -

Subsystem: Taurine and hypotaurine metabolism